AGORA2 Salmonella enterica subsp enterica serovar Enteritidis str 543463 22 17: Urea cycle
Organism: Salmonella enterica subsp enterica serovar Enteritidis str 543463 22 17
7 reactions and 11 genes.

1. N-acetylglutamate synthase (ACGS), EC 2.3.1.1
   Acetyl-CoA + L-glutamate → N-acetyl-L-glutamate(2-) + CoA + H+  (cytosol)
   Genes: 984215.3.2357_1.peg
   MetaNetX MNXR30582

2. Acetylornithine deacetylase, reversible (ACODAr), EC 3.5.1.14, 3.5.1.16
   N(2)-acetyl-L-ornithine + H2O ⇌ Acetate + Ornithine  (cytosol)
   Genes: 984215.3.4623_8.peg or 984215.3.757_14.peg or 984215.3.923_10.peg
   MetaNetX MNXR30607

3. ornithine carbamoyltransferase (OCBT), EC 2.1.3.3
   Carbamoyl phosphate + Ornithine ⇌ L-citrulline + H+ + phosphate  (cytosol)
   Genes: 984215.3.1386_21.peg or 984215.3.1392_21.peg or 984215.3.1393_21.peg
   MetaNetX MNXR51003

4. Ornithine Decarboxylase (ORNDC), EC 4.1.1.17
   H+ + Ornithine → CO2 + Putrescine  (cytosol)
   Genes: SEEE2217_RS36140 or SEEE2217_RS40495
   Rhea 22967; KEGG R00670; MetaNetX MNXR102209

5. Spermidine Synthase (SPMS), EC 2.5.1.16
   S-Adenosylmethioninamine + Putrescine → 5-Methylthioadenosine + H+ + Spermidine  (cytosol)
   Genes: SEEE2217_RS39885
   KEGG R01920; MetaNetX MNXR95860

6. N-acetyl-g-glutamyl-phosphate reductase (AGPR), EC 1.2.1.38
   2-acetamido-5-oxopentanoate + NADP+ + phosphate ⇌ N-acetyl-L-gamma-glutamyl phosphate(3-) + H+ + NADPH  (cytosol)
   Genes: 984215.3.2064.peg
   MetaNetX MNXR571

7. L-Glutamate 5-Semialdehyde Dehydratase (Spontaneous) (G5SADs)
   L-Glutamate 5-semialdehyde → 1-Pyrroline-5-carboxylate + H2O + H+  (cytosol)
   Rhea 28237; KEGG R03314; MetaNetX MNXR99897